Pathway: Terpenoid backbone biosynthesis - Pseudomonas putida HB3267
KEGG pathway ppuh00900
Organism: Pseudomonas putida HB3267 (Prokaryotes > Bacteria > other Gammaproteobacteria > Pseudomonas)
The steps and any description are KEGG's general ones. This genome's genes are matched to them by orthology.
Class: Metabolism > Metabolism of terpenoids and polyketides

Terpenoids, also known as isoprenoids, are a large class of natural products consisting of isoprene (C5) units. There are two biosynthetic pathways, the mevalonate pathway and the non-mevalonate pathway or the MEP/DOXP pathway, for the terpenoid building blocks: isopentenyl diphosphate (IPP) and dimethylallyl diphosphate (DMAPP). The action of prenyltransferases then generates higher-order building blocks: geranyl diphosphate (GPP), farsenyl diphosphate (FPP), and geranylgeranyl diphosphate (GGPP), which are the precursors of monoterpenoids (C10), sesquiterpenoids (C15), and diterpenoids (C20), respectively. Condensation of these building blocks gives rise to the precursors of sterols (C30) and carotenoids (C40). The MEP/DOXP pathway is absent in higher animals and fungi, but in green plants the MEP/DOXP and mevalonate pathways co-exist in separate cellular compartments. The MEP/DOXP pathway, operating in the plastids, is responsible for the formation of essential oil monoterpenes and linalyl acetate, some sesquiterpenes, diterpenes, and carotenoids and phytol. The mevalonate pathway, operating in the cytosol, gives rise to triterpenes, sterols, and most sesquiterpenes.

C5 isoprenoid biosynthesis, non-mevalonate pathway (module M00096, partly present):
1. D-Glyceraldehyde 3-phosphate + Pyruvate <=> 1-Deoxy-D-xylulose 5-phosphate. Pyruvate + D-Glyceraldehyde 3-phosphate <=> 1-Deoxy-D-xylulose 5-phosphate + CO2 (R05636, EC 2.2.1.7). Catalysed by 1-deoxy-D-xylulose-5-phosphate synthase: B479_03115.
2. 1-Deoxy-D-xylulose 5-phosphate => 2-C-Methyl-D-erythritol 4-phosphate. 2-C-Methyl-D-erythritol 4-phosphate + NADP+ <=> 1-Deoxy-D-xylulose 5-phosphate + NADPH + H+ (R05688, EC 1.1.1.267). Catalysed by 1-deoxy-D-xylulose-5-phosphate reductoisomerase: B479_06040.
3. 2-C-Methyl-D-erythritol 4-phosphate => 4-(Cytidine 5'-diphospho)-2-C-methyl-D-erythritol. 2-C-Methyl-D-erythritol 4-phosphate + CTP <=> 4-(Cytidine 5'-diphospho)-2-C-methyl-D-erythritol + Diphosphate (R05633, EC 2.7.7.60). Catalysed by 2-C-methyl-D-erythritol 4-phosphate cytidylyltransferase: ispD (B479_06120).
4. 4-(Cytidine 5'-diphospho)-2-C-methyl-D-erythritol => 2-Phospho-4-(cytidine 5'-diphospho)-2-C-methyl-D-erythritol. 4-(Cytidine 5'-diphospho)-2-C-methyl-D-erythritol + ATP <=> 2-Phospho-4-(cytidine 5'-diphospho)-2-C-methyl-D-erythritol + ADP (R05634, EC 2.7.1.148). Catalysed by 4-diphosphocytidyl-2-C-methyl-D-erythritol kinase: ipk (B479_04120).
5. 2-Phospho-4-(cytidine 5'-diphospho)-2-C-methyl-D-erythritol => 2-C-Methyl-D-erythritol 2,4-cyclodiphosphate. 2-Phospho-4-(cytidine 5'-diphospho)-2-C-methyl-D-erythritol <=> 2-C-Methyl-D-erythritol 2,4-cyclodiphosphate + CMP (R05637, EC 4.6.1.12). Catalysed by 2-C-methyl-D-erythritol 2,4-cyclodiphosphate synthase: ispF (B479_06140).
6. 2-C-Methyl-D-erythritol 2,4-cyclodiphosphate => 1-Hydroxy-2-methyl-2-butenyl 4-diphosphate. 2-C-Methyl-D-erythritol 2,4-cyclodiphosphate + 2 Reduced ferredoxin <=> 1-Hydroxy-2-methyl-2-butenyl 4-diphosphate + H2O + 2 Oxidized ferredoxin (R08689, EC 1.17.7.1). Catalysed by (E)-4-hydroxy-3-methylbut-2-enyl-diphosphate synthase: ispG (B479_04760). Alternatively: 1-Hydroxy-2-methyl-2-butenyl 4-diphosphate + H2O + Oxidized flavodoxin <=> 2-C-Methyl-D-erythritol 2,4-cyclodiphosphate + Reduced flavodoxin (R10859, EC 1.17.7.3). Catalysed by (E)-4-hydroxy-3-methylbut-2-enyl-diphosphate synthase: ispG.
7. 1-Hydroxy-2-methyl-2-butenyl 4-diphosphate => Isopentenyl diphosphate. 1-Hydroxy-2-methyl-2-butenyl 4-diphosphate + 2 Reduced ferredoxin + 2 H+ <=> Isopentenyl diphosphate + 2 Oxidized ferredoxin + H2O (R05884, EC 1.17.7.4). Catalysed by 4-hydroxy-3-methylbut-2-en-1-yl diphosphate reductase: ispH (B479_03555).
8. Isopentenyl diphosphate <=> Dimethylallyl diphosphate. Reaction R01123. No gene is listed for this step.

C10-C20 isoprenoid biosynthesis, bacteria (module M00364, partly present):
1. Dimethylallyl diphosphate + Isopentenyl diphosphate => Geranyl diphosphate. Dimethylallyl diphosphate + Isopentenyl diphosphate <=> Diphosphate + Geranyl diphosphate (R01658, EC 2.5.1.1). Catalysed by geranylgeranyl diphosphate synthase, type II: B479_03120.
2. Geranyl diphosphate + Isopentenyl diphosphate => trans,trans-Farnesyl diphosphate. Geranyl diphosphate + Isopentenyl diphosphate <=> Diphosphate + trans,trans-Farnesyl diphosphate (R02003, EC 2.5.1.10). Catalysed by geranylgeranyl diphosphate synthase, type II: B479_03120.
3. trans,trans-Farnesyl diphosphate + Isopentenyl diphosphate => Geranylgeranyl diphosphate. trans,trans-Farnesyl diphosphate + Isopentenyl diphosphate <=> Diphosphate + Geranylgeranyl diphosphate (R02061, EC 2.5.1.29). Catalysed by geranylgeranyl diphosphate synthase, type II: B479_03120.

Further reactions:
Acetyl-CoA <=> Acetoacetyl-CoA. 2 Acetyl-CoA <=> CoA + Acetoacetyl-CoA (R00238, EC 2.3.1.16, 2.3.1.9). Catalysed by acetyl-CoA C-acetyltransferase: B479_22460, B479_03420, B479_07960, B479_16030, B479_09025.
trans-Anhydromevalonate 5-phosphate => Isopentenyl phosphate. trans-Anhydromevalonate 5-phosphate <=> Isopentenyl phosphate + CO2 (R12895, EC 4.1.1.126). Catalysed by flavin prenyltransferase: B479_03245.
1-Hydroxy-2-methyl-2-butenyl 4-diphosphate => Dimethylallyl diphosphate. Dimethylallyl diphosphate + 2 Oxidized ferredoxin + H2O <=> 1-Hydroxy-2-methyl-2-butenyl 4-diphosphate + 2 Reduced ferredoxin + 2 H+ (R08210, EC 1.17.7.4). Catalysed by 4-hydroxy-3-methylbut-2-en-1-yl diphosphate reductase: ispH.
trans,trans-Farnesyl diphosphate => di-trans,poly-cis-Undecaprenyl diphosphate. trans,trans-Farnesyl diphosphate + 8 Isopentenyl diphosphate <=> di-trans,poly-cis-Undecaprenyl diphosphate + 8 Diphosphate (R06447, EC 2.5.1.31). Catalysed by undecaprenyl diphosphate synthase: B479_06030.
trans,trans-Farnesyl diphosphate => all-trans-Octaprenyl diphosphate. trans,trans-Farnesyl diphosphate + 5 Isopentenyl diphosphate <=> all-trans-Octaprenyl diphosphate + 5 Diphosphate (R09248, EC 2.5.1.90). Catalysed by octaprenyl-diphosphate synthase: B479_03870.
